One subsystem of P3_G6 (Mvgnu/glyclact), a genome-scale metabolic model of an organism or community that the file does not name: 11 reactions and 7 genes.
The model file names no subsystems; reactions are grouped by the subsystem or pathway that their identifiers have in BiGG, VMH, KEGG or MetaCyc, so a group may be only a fragment of its pathway.

- FAD + H2O + D-Lysine -> 6-Amino-2-oxohexanoate + FADH2 + Ammonium in the cytosol. D Amino acid dehydrogenase, encoded by ACHFPADA_00275.
- 6-Amino-2-oxohexanoate -> Delta1-Piperideine-2-carboxylate + H2O in the cytosol. PPD2CSPp spontaneous cyclization reaction, spontaneous (no gene).
- Delta1-Piperideine-2-carboxylate + H+ + NADPH -> L-pipecolic acid; piperidine-2-carboxylic acid + NADP+ in the cytosol. L PipecolateNADP 2 oxidoreductase (EC 1.5.1.1, 1.5.1.21, 1.5.1.25), encoded by ACHFPADA_02624.
- L-pipecolic acid; piperidine-2-carboxylic acid + O2 -> Hydrogen peroxide + H+ + 2,3,4,5-Tetrahydropyridine-2-carboxylate in the cytosol. L Pipecolateoxygen 1 6 oxidoreductase (EC 1.5.3.7), encoded by ACHFPADA_03557.
- H2O + H+ + 2,3,4,5-Tetrahydropyridine-2-carboxylate <-> L 2 Aminoadipate 6 semialdehyde in the cytosol. AAPSAS (EC 1.2.1.31, 1.4.1.18), spontaneous (no gene).
- L 2 Aminoadipate 6 semialdehyde + H2O + NAD+ -> L 2 Aminoadipate + 2 H+ + NADH in the cytosol. L-aminoadipate-semialdehyde dehydrogenase (NADH) (EC 1.2.1.31), no gene assigned.
- 2 Oxoadipate + L-Glutamate <-> L 2 Aminoadipate + 2-Oxoglutarate in the cytosol. 2 aminoadipate transaminase (EC 2.6.1.39), encoded by ACHFPADA_00086.
- 5-Aminopentanoate + 2-Oxoglutarate <-> L-Glutamate + 5-Oxopentanoate in the cytosol. 5-aminopentanoate:2-oxoglutarate aminotransferase (EC 2.6.1.48), no gene assigned.
- H2O + NAD+ + 5-Oxopentanoate <-> Glutarate + 2 H+ + NADH in the cytosol. Glutarate-semialdehyde:NAD+ oxidoreductase (EC 1.2.1.20), encoded by ACHFPADA_00600 or ACHFPADA_00601.
- ATP + CoA + Glutarate -> ADP + Glutaryl-CoA mitochondria + Phosphate in the cytosol. Glutaryl-CoA synthetase (EC 6.2.1.6), no gene assigned.
- FAD + Glutaryl-CoA mitochondria + H+ -> Crotonoyl-CoA + CO2 + FADH2 in the cytosol. Glutaryl-CoA dehydrogenase (citosol) (EC 1.3.8.6, 1.3.99.7), encoded by ACHFPADA_02982.

Genes: ACHFPADA_02624, ACHFPADA_00086, ACHFPADA_00275, ACHFPADA_02982, ACHFPADA_03557, ACHFPADA_00600, ACHFPADA_00601

Subsystem: Lysine metabolism